Path2Models BMID000000140418: Cyanoamino acid metabolism
Organism: Acetohalobium arabaticum (strain ATCC 49924 / DSM 5501 / Z-7288)
3 reactions and 5 genes.
The model assigns no subsystems; reactions are grouped by the KEGG pathway of their KEGG reaction, so a group may be only a fragment of its pathway. Arrows are two-way because the pipeline did not curate directions.

reaction | equation | compartment | EC | gene rule | PMID
MNXR2619_i: 5,10-Methylenetetrahydrofolate:glycine hydroxymethyltransferase | (6R)-5,10-methylenetetrahydrofolate + H2O + glycine <-> L-serine + (6S)-5,6,7,8-tetrahydrofolate | intracellular | 2.1.2.1 | Acear_2230 or MetaCyc_GHPK_2313_MONOMER | -
MNXR842_i: L-Asparagine amidohydrolase | NH4(+) + L-aspartate(1-) <-> L-asparagine zwitterion + H2O | intracellular | 3.5.1.1, 3.5.1.38, 3.5.5.4 | Acear_0516 or Acear_1834 | -
MNXR844_i: L-aspartate:ammonia ligase (AMP-forming) | H(+) + diphosphate(3-) + AMP + L-asparagine zwitterion <-> NH4(+) + ATP + L-aspartate(1-) | intracellular | 6.3.1.1, 6.3.5.4 | Acear_0516 or Acear_1834 or MetaCyc_GHPK_1916_MONOMER | -